Carbon fixation in photosynthetic organisms in Shigella flexneri
Subsystem of 623.0 (lanl/friendlyNets), a genome-scale metabolic model of Shigella flexneri. It holds 4 reactions and 5 genes.
The model file names no subsystems; reactions are grouped by the subsystem or pathway that their identifiers have in BiGG, VMH, KEGG or MetaCyc, so a group may be only a fragment of its pathway.

- ATP + D-Ribulose5-phosphate => D-Ribulose 1,5-bisphosphate + ADP + H+ in the cytosol. ATP:D-ribulose-5-phosphate 1-phosphotransferase (EC 2.7.1.19), encoded by QKW73714.1.
- Sedoheptulose 1,7-bisphosphate <=> Glycerone-phosphate + D-Erythrose4-phosphate in the cytosol. Sedoheptulose 1,7-bisphosphate D-glyceraldehyde-3-phosphate-lyase (EC 4.1.2.-, 4.1.2.13), encoded by QKW74729.1 or QKW74075.1.
- D-fructose-6-phosphate + Glyceraldehyde3-phosphate <=> D-Xylulose5-phosphate + D-Erythrose4-phosphate in the cytosol. D-Fructose 6-phosphate:D-glyceraldehyde-3-phosphate glycolaldehyde transferase (EC 2.2.1.1), encoded by QKW74427.1 or QKW74043.1.
- 6-O-phosphonato-beta-D-fructofuranose + Phosphate => H2O + Acetylphosphate + D-Erythrose4-phosphate in the cytosol. D-fructose-6-phosphate D-erythrose-4-phosphate-lyase (adding phosphate, acetyl-phosphate-forming) (EC 4.1.2.22), no gene assigned.